A KEGG organism pathway
Organism: Aeromonas veronii TH0426 (Prokaryotes > Bacteria > other Gammaproteobacteria > Aeromonas)
Projected from a reference pathway through KEGG orthologs, so not all of it need apply to this organism.

Reaction sequence 1
Step 1: L-Aspartate => 4-Phospho-L-aspartate. ATP + L-Aspartate <=> ADP + 4-Phospho-L-aspartate (R00480, EC 2.7.2.4). Catalysed by aspartate kinase: AMS64_11455, AMS64_03585; bifunctional aspartokinase / homoserine dehydrogenase 1: thrA (AMS64_16825); bifunctional aspartokinase / homoserine dehydrogenase 2: AMS64_20725.
Step 2: 4-Phospho-L-aspartate => L-Aspartate 4-semialdehyde. L-Aspartate 4-semialdehyde + Orthophosphate + NADP+ <=> 4-Phospho-L-aspartate + NADPH + H+ (R02291, EC 1.2.1.11). Catalysed by aspartate-semialdehyde dehydrogenase: AMS64_11535, AMS64_10200.
Step 3: L-Aspartate 4-semialdehyde => (2S,4S)-4-Hydroxy-2,3,4,5-tetrahydrodipicolinate. L-Aspartate 4-semialdehyde + Pyruvate <=> (2S,4S)-4-Hydroxy-2,3,4,5-tetrahydrodipicolinate + H2O (R10147, EC 4.3.3.7). Catalysed by 4-hydroxy-tetrahydrodipicolinate synthase: AMS64_20745, AMS64_19545.
Step 4: (2S,4S)-4-Hydroxy-2,3,4,5-tetrahydrodipicolinate => 2,3,4,5-Tetrahydrodipicolinate. 2,3,4,5-Tetrahydrodipicolinate + NAD+ + H2O <=> (2S,4S)-4-Hydroxy-2,3,4,5-tetrahydrodipicolinate + NADH + H+ (R04198, EC 1.17.1.8). Catalysed by 4-hydroxy-tetrahydrodipicolinate reductase: AMS64_12665. Alternatively: 2,3,4,5-Tetrahydrodipicolinate + NADP+ + H2O <=> (2S,4S)-4-Hydroxy-2,3,4,5-tetrahydrodipicolinate + NADPH + H+ (R04199, EC 1.17.1.8). Catalysed by 4-hydroxy-tetrahydrodipicolinate reductase: AMS64_12665.
Step 5: 2,3,4,5-Tetrahydrodipicolinate => N-Succinyl-2-L-amino-6-oxoheptanedioate. Succinyl-CoA + 2,3,4,5-Tetrahydrodipicolinate + H2O <=> CoA + N-Succinyl-2-L-amino-6-oxoheptanedioate (R04365, EC 2.3.1.117). Catalysed by 2,3,4,5-tetrahydropyridine-2,6-dicarboxylate N-succinyltransferase: dapD (AMS64_18055).
Step 6: N-Succinyl-2-L-amino-6-oxoheptanedioate <=> N-Succinyl-LL-2,6-diaminoheptanedioate. N-Succinyl-LL-2,6-diaminoheptanedioate + 2-Oxoglutarate <=> N-Succinyl-2-L-amino-6-oxoheptanedioate + L-Glutamate (R04475, EC 2.6.1.17). Catalysed by acetylornithine/N-succinyldiaminopimelate aminotransferase: AMS64_06640.
Step 7: N-Succinyl-LL-2,6-diaminoheptanedioate => LL-2,6-Diaminoheptanedioate. N-Succinyl-LL-2,6-diaminoheptanedioate + H2O <=> Succinate + LL-2,6-Diaminoheptanedioate (R02734, EC 3.5.1.18). Catalysed by succinyl-diaminopimelate desuccinylase: AMS64_16305.
Step 8: LL-2,6-Diaminoheptanedioate <=> meso-2,6-Diaminoheptanedioate (R02735, EC 5.1.1.7). Catalysed by diaminopimelate epimerase: dapF (AMS64_02715).
Step 9: meso-2,6-Diaminoheptanedioate => L-Lysine. meso-2,6-Diaminoheptanedioate <=> L-Lysine + CO2 (R00451, EC 4.1.1.20). Catalysed by diaminopimelate decarboxylase: AMS64_02710, AMS64_13965.

Further reactions
- 2-Oxoadipate <=> L-2-Aminoadipate. L-2-Aminoadipate + 2-Oxoglutarate <=> 2-Oxoadipate + L-Glutamate (R01939, EC 2.6.1.39). Catalysed by 2-aminoadipate transaminase: AMS64_06010.
- meso-2,6-Diaminoheptanedioate => UDP-N-acetylmuramoyl-L-alanyl-gamma-D-glutamyl-meso-2,6-diaminopimelate. ATP + UDP-N-acetylmuramoyl-L-alanyl-D-glutamate + meso-2,6-Diaminoheptanedioate <=> ADP + Orthophosphate + UDP-N-acetylmuramoyl-L-alanyl-gamma-D-glutamyl-meso-2,6-diaminopimelate (R02788, EC 6.3.2.13). Catalysed by UDP-N-acetylmuramoyl-L-alanyl-D-glutamate--2,6-diaminopimelate ligase: murE (AMS64_03225).
- UDP-N-acetylmuramoyl-L-alanyl-gamma-D-glutamyl-meso-2,6-diaminopimelate => UDP-N-acetylmuramoyl-L-alanyl-D-glutamyl-6-carboxy-L-lysyl-D-alanyl-D-alanine. ATP + UDP-N-acetylmuramoyl-L-alanyl-gamma-D-glutamyl-meso-2,6-diaminopimelate + D-Alanyl-D-alanine <=> ADP + Orthophosphate + UDP-N-acetylmuramoyl-L-alanyl-D-glutamyl-6-carboxy-L-lysyl-D-alanyl-D-alanine (R04617, EC 6.3.2.10). Catalysed by UDP-N-acetylmuramoyl-tripeptide--D-alanyl-D-alanine ligase: murF (AMS64_03230).
- L-Homoserine <=> L-Aspartate 4-semialdehyde. L-Homoserine + NAD+ <=> L-Aspartate 4-semialdehyde + NADH + H+ (R01773, EC 1.1.1.3). Catalysed by bifunctional aspartokinase / homoserine dehydrogenase 1: thrA; bifunctional aspartokinase / homoserine dehydrogenase 2: AMS64_20725.
- L-Homoserine <=> L-Aspartate 4-semialdehyde. L-Homoserine + NADP+ <=> L-Aspartate 4-semialdehyde + NADPH + H+ (R01775, EC 1.1.1.3). Catalysed by bifunctional aspartokinase / homoserine dehydrogenase 1: thrA; bifunctional aspartokinase / homoserine dehydrogenase 2: AMS64_20725.

Name of this pathway: Lysine biosynthesis - Aeromonas veronii TH0426
KEGG pathway avo00300
Class: Metabolism > Amino acid metabolism

Modules complete in this genome
- Lysine biosynthesis, succinyl-DAP pathway, aspartate => lysine (M00016)
